filtered-Reactions.tbl (DriesClose/Validation-PaRMMoSaHN): L-histidine biosynthesis
Organism: an organism or community that the file does not name
11 reactions and 9 genes.

1. 1-(5-phospho-D-ribosyl)-ATP:diphosphate phospho-alpha-D-ribosyl-transferase (rxn00789_c0), EC 2.4.2.17
   ATP + PRPP => PPi + H+ + Phosphoribosyl-ATP  (cytosol)
   Genes: KDHFCO_06785

2. Phosphoribosyl-ATP pyrophosphohydrolase (rxn02834_c0), EC 3.6.1.31
   H2O + Phosphoribosyl-ATP => PPi + 2 H+ + Phosphoribosyl-AMP  (cytosol)
   Genes: KDHFCO_06750

3. 1-(5-phospho-D-ribosyl)-AMP 1,6-hydrolase (rxn02835_c0), EC 3.5.4.19
   H2O + Phosphoribosyl-AMP <=> phosphoribosylformiminoaicar-phosphate  (cytosol)
   Genes: KDHFCO_06750

4. N-(5'-Phospho-D-ribosylformimino)-5-amino-1- (5''-phospho-D-ribosyl)-4-imidazolecarboxamide ketol-isomerase (rxn03175_c0), EC 5.3.1.16
   H+ + phosphoribosylformiminoaicar-phosphate <=> phosphoribulosylformimino-AICAR-phosphate  (cytosol)
   Genes: KDHFCO_06760

5. Imidazole-glycerol-3-phosphate synthase (rxn03135_c0), EC 4.3.2.10
   2 H+ + L-Glutamate + D-erythro-imidazol-glycerol-phosphate + AICAR <=> L-Glutamine + phosphoribulosylformimino-AICAR-phosphate  (cytosol)
   Genes: KDHFCO_06755 and KDHFCO_06765

6. L-Histidinol-phosphate phosphohydrolase (rxn02160_c0), EC 3.1.3.15
   H2O + L-histidinol-phosphate => Phosphate + L-Histidinol  (cytosol)
   Genes: KDHFCO_06745

7. L-Histidinol:NAD+ oxidoreductase (rxn00859_c0), EC 1.1.1.23
   H2O + 2 NAD + L-Histidinol => 3 H+ + 2 NADH + L-Histidine  (cytosol)
   Genes: KDHFCO_06780

8. L-Histidinol:NAD+ oxidoreductase (rxn02159_c0), EC 1.1.1.23
   NAD + L-Histidinol <=> H+ + NADH + L-Histidinal  (cytosol)
   Genes: KDHFCO_06780

9. L-Histidinal:NAD+ oxidoreductase (rxn00863_c0), EC 1.1.1.23
   H2O + NAD + L-Histidinal => 2 H+ + NADH + L-Histidine  (cytosol)
   Genes: KDHFCO_06780

10. 5-Amino-2-oxopentanoate:2-oxoglutarate aminotransferase (rxn02320_c0), EC 2.6.1.9
   2-Oxoglutarate + L-histidinol-phosphate <=> L-Glutamate + imidazole acetol-phosphate  (cytosol)
   Genes: KDHFCO_06795

11. D-erythro-1-(Imidazol-4-yl)glycerol 3-phosphate hydro-lyase (rxn02473_c0), EC 4.2.1.19
   D-erythro-imidazol-glycerol-phosphate => H2O + imidazole acetol-phosphate  (cytosol)
   Genes: KDHFCO_06775

Genes: KDHFCO_06785, KDHFCO_06780, KDHFCO_06745, KDHFCO_06795, KDHFCO_06775, KDHFCO_06750, KDHFCO_06755, KDHFCO_06765, KDHFCO_06760